Miscellaneous in Klebsiella pneumoniae subsp pneumoniae KPNIH19
Subsystem of AGORA2 Klebsiella pneumoniae subsp pneumoniae KPNIH19, a genome-scale metabolic model of Klebsiella pneumoniae subsp pneumoniae KPNIH19, version 2.01. It holds 17 reactions and 41 genes.
Reactions are grouped by the subsystem they have in other AGORA2 strains.

- ADP + beta-L-Aldose 1-phosphate <-> ADP-aldose + phosphate in the cytoplasm. ADP:alpha-D-aldose-1-phosphate adenylyltransferase, encoded by WP_002915159.1.
- Amide + H2O <-> R total + Ammonium in the cytoplasm. Amide hydrolase, encoded by KPNIH19_RS08795 or KPNIH19_RS13875 or WP_002883011.1.
- 2,3-bisphosphonato-D-glycerate(5-) + ATP + H+ <-> ADP + Cyclic 2,3-bisphospho-D-glycerate + phosphate in the cytoplasm. cyclic 2,3-diphosphoglycerate synthase, encoded by KPNIH19_RS23830 or WP_002915113.1.
- L-arginine + Glyceraldehyde 3-phosphate <-> H+ + L-N2-(2-Carboxyethyl)arginine + phosphate in the cytoplasm. D-Glyceraldehyde 3-phosphate phosphatase, encoded by KPNIH19_RS16045 or WP_002918382.1.
- CO2 + H2O <-> H+ + Bicarbonate in the cytoplasm. Carboxylic Acid Dissociation (EC 4.2.1.1), encoded by WP_004152196.1 or KPNIH19_RS24620 or KPNIH19_RS03650 or KPNIH19_RS12840 or WP_002907811.1 or WP_004152949.1 or WP_002888821.1.
- Peptidylproline-(Omega=0) <-> Peptidylproline-(Omega=180) in the cytoplasm. Peptidylproline Cis-Trans-Isomerase (EC 5.2.1.8), encoded by WP_002920140.1 or WP_002891856.1.
- N-Substituted-Aminoacyl-tRNA + H2O -> N-Substituted-Amino-Acid + tRNA in the cytoplasm. Aminoacyl-tRNA Aminoacylhydrolase (EC 3.1.1.29), encoded by KPNIH19_RS08560.
- Peptide-L-Aspartate + 2-Oxoglutarate + O2 -> Peptide-3-Hydroxy-L-Aspartate + CO2 + Succinate in the cytoplasm. Peptide-L-Aspartate, 2-Oxoglutarate:Oxygen Oxidoreductase (3-Hydroxylating) (EC 1.14.11.16), encoded by WP_004188912.1.
- GTP + erythro-5-hydroxy-L-lysinium(1+) <-> 5-phosphonooxy-L-lysine + GDP in the cytoplasm. GTP:5-Hydroxy-L-Lysine O-Phosphotransferase (EC 2.7.1.81), encoded by WP_002913833.1.
- 2-Oxocarboxylate + H+ <-> Aldehyde + CO2 in the cytoplasm. 2-Oxo-acid carboxy-lyase, encoded by KPNIH19_RS14720.
- Primary alcohol + NAD+ <-> Aldehyde + H+ + NADH in the cytoplasm. primary_alcohol:NAD+ oxidoreductase, encoded by KPNIH19_RS0126865 or WP_004151164.1 or WP_004151427.1 or KPNIH19_RS03560 or WP_002904422.1 or WP_004151585.1 or KPNIH19_RS06410 or KPNIH19_RS15260 or WP_002886990.1 or WP_002901714.1 or KPNIH19_RS21970 or KPNIH19_RS11795 or KPNIH19_RS03640.
- 2-Hydroxymethylnaphthalene + NAD+ <-> 2-Naphthaldehyde + H+ + NADH in the cytoplasm. alcohol:NAD+ oxidoreductase, encoded by KPNIH19_RS0126865 or WP_004151164.1 or WP_004151427.1 or KPNIH19_RS03560 or WP_002904422.1 or WP_004151585.1 or KPNIH19_RS06410 or WP_002886990.1 or KPNIH19_RS15260 or WP_002901714.1 or KPNIH19_RS21970 or KPNIH19_RS11795 or KPNIH19_RS03640.
- 1-Hydroxymethylnaphthalene + NAD+ <-> 1-Naphthaldehyde + H+ + NADH in the cytoplasm. alcohol:NAD+ oxidoreductase, encoded by WP_004151164.1 or KPNIH19_RS0126865 or WP_004151427.1 or KPNIH19_RS03560 or WP_002904422.1 or WP_004151585.1 or KPNIH19_RS15260 or WP_002886990.1 or WP_002901714.1 or KPNIH19_RS21970 or KPNIH19_RS11795 or KPNIH19_RS06410 or KPNIH19_RS03640.
- H2O + Phosphate monoester <-> H+ + alcohol + phosphate in the cytoplasm. Orthophosphoric-monoester phosphohydrolase (alkaline optimum), encoded by WP_002895889.1 or WP_004151530.1.
- NAD+ + Peptide diphthamide <-> H+ + Nicotinamide + Peptide N-(ADP-D-ribosyl)diphthamide in the cytoplasm. NAD+:peptide-diphthamide N-(ADP-D-ribosyl)transferase, encoded by KPNIH19_RS19620 or WP_002887787.1.
- Hydrogen peroxide + methanol -> formaldehyde + 2 H2O in the cytoplasm. Peroxidase (Multiple Substrates) (EC 1.11.1.21, 1.11.1.6, 1.11.1.7), encoded by KPNIH19_RS13020 or KPNIH19_RS13400 or KPNIH19_RS13400 or WP_002898921.1.
- Secondary alcohol + NAD+ <-> H+ + Ketone + NADH in the cytoplasm. Secondary_alcohol:NAD+ oxidoreductase, encoded by WP_002886990.1 or KPNIH19_RS11795 or WP_002901714.1 or KPNIH19_RS21970 or KPNIH19_RS15260 or KPNIH19_RS06410 or WP_004151585.1 or KPNIH19_RS03640 or WP_004151427.1 or WP_004151164.1 or KPNIH19_RS0126865 or WP_002904422.1 or KPNIH19_RS03560.